Organism: Odoribacter laneus YIT 12061
Category: Metabolite Pathway / Metabolic
Propagated by homology from SMP0000809

## Description
Aspartate is synthesized from and broken down to oxaloacetate, a TCA cycle intermediate, via a reversible transamination reaction with glutamate. This reaction is catalyzed by the aminotransferase AspC or TyrB. Aspartate is a component of proteins and is involved in many biosyntheses pathways like NAD biosynthesis and beta-alanine metabolism. Aspartate can also be synthesized from fumaric acid through an aspartate ammonia lyase. Aspartate also participates in the synthesis of L-asparagine through two different methods, either through aspartate ammonia ligase or asparagine synthetase B. Aspartate is also a precursor of fumaric acid. Again it has two possible ways of synthesizing it. First set of reactions follows an adenylo succinate synthetase that yields adenylsuccinic acid and then adenylosuccinate lyase in turns leads to fumaric acid. The second way is through argininosuccinate synthase that yields argininosuccinic acid and then argininosuccinate lyase in turns leads to fumaric acid.

Pathway: Aspartate Metabolism (SMP0385094)